Phenylalanine metabolism in Pasteurella multocida
Subsystem of 747.973 (emmamglass/Bacterial_Pathogens_GENRE_Database), a genome-scale metabolic model of Pasteurella multocida. It holds 8 reactions and 12 genes.
The model file names no subsystems; reactions are grouped by the subsystem or pathway that their identifiers have in BiGG, VMH, KEGG or MetaCyc, so a group may be only a fragment of its pathway.
The model names genes by KEGG entries, such as dex:HWD60_13890. These are probably homologs, not this organism's own genes.

reaction | equation | compartment | EC | gene rule | PMID
rxn38254_c: Phenylalanine Transaminase | Phenylpyruvate + L-Glutamate <=> 2-Oxoglutarate + L-Phenylalanine | cytosol | 2.6.1.1, 2.6.1.5, 2.6.1.57 | pdag:4362423_01128 or pdag:4362423_02109 or pdag:4362423_00759 | -
rxn37816_c: 2,3-Dehydroadipyl-Coa Hydratase | (3S)-3-Hydroxyadipyl-CoA <=> 5-Carboxy-2-pentenoyl-CoA + H2O | cytosol | 4.2.1.17 | dex:HWD60_13890 | -
rxn01037_c: N-Benzoylglycine amidohydrolase | Hippurate + H2O <=> Glycine + Benzoate | cytosol | 3.5.1.32 | serm:CLM71_11395 | -
rxn32389_c: 2-phenylacetamide amidohydrolase | 2-Phenylacetamide + H2O + H+ <=> NH3 + PACT | cytosol | 3.5.1.4 | lagg:B0E33_10030 | -
rxn30045_c: Phenylacetate-Coa Ligase | PACT + ATP + CoA => PPi + AMP + 2 H+ + Phenylacetyl-CoA | cytosol | 6.2.1.30 | dwd:DSCW_47150 or dov:DSCO28_35770 | -
rxn04999_c: phenylacetyl-CoA:quinone oxidoreductase | 2 Chinone + Phenylacetyl-CoA + H2O <=> Phenylglyoxylyl-CoA + 2 Quinol | cytosol | 1.17.5.1 | azd:CDA09_15505 or shd:SUTH_01621 or acom:CEW83_03760 | -
rxn05047_c: phenylglyoxylyl-CoA hydrolase | H2O + Phenylglyoxylyl-CoA => Benzoylformate + CoA + H+ | cytosol | 3.1.2.25 | azd:CDA09_15505 or shd:SUTH_01621 or acom:CEW83_03760 | -
rxn32711_c: Acetaldehyde Dehydrogenase (Acetylating) | NAD + CoA + Acetaldehyde <=> NADH + Acetyl-CoA + H+ | cytosol | 1.2.1.10 | pdag:4362423_01775 | -